Pathway: Carbon metabolism - Methanoculleus marisnigri
KEGG pathway mem01200
Organism: Methanoculleus marisnigri (Prokaryotes > Archaea > Methanobacteriota > Methanoculleus)
Genes are placed on KEGG's reference pathway by orthology. The organism may not use every step.
Class: Pathway map

Carbon metabolism is the most basic aspect of life. This map presents an overall view of central carbon metabolism, where the number of carbons is shown for each compound denoted by a circle, excluding a cofactor (CoA, CoM, THF, or THMPT) that is replaced by an asterisk. The map contains carbon utilization pathways of glycolysis (map00010), pentose phosphate pathway (map00030), and citrate cycle (map00020), and six known carbon fixation pathways (map00710 and map00720) as well as some pathways of methane metabolism (map00680). The six carbon fixation pathways are: (1) reductive pentose phosphate cycle (Calvin cycle) in plants and cyanobacteria that perform oxygenic photosynthesis, (2) reductive citrate cycle in photosynthetic green sulfur bacteria and some chemolithoautotrophs, (3) 3-hydroxypropionate bi-cycle in photosynthetic green nonsulfur bacteria, two variants of 4-hydroxybutyrate pathways in Crenarchaeota called (4) hydroxypropionate-hydroxybutyrate cycle and (5) dicarboxylate-hydroxybutyrate cycle, and (6) reductive acetyl-CoA pathway in methanogenic bacteria.

Glycolysis (Embden-Meyerhof pathway), glucose => pyruvate (module M00001, complete in this genome):
Step 1: alpha-D-Glucose => alpha-D-Glucose 6-phosphate. ATP + alpha-D-Glucose <=> ADP + alpha-D-Glucose 6-phosphate (R01786, EC 2.7.1.2). Catalysed by glucokinase: Memar_2487.
Step 2: alpha-D-Glucose 6-phosphate <=> D-Fructose 6-phosphate (R13199, EC 5.3.1.9). Catalysed by glucose-6-phosphate isomerase, archaeal: Memar_0485.
Step 3: D-Fructose 6-phosphate => D-Fructose 1,6-bisphosphate. ATP + D-Fructose 6-phosphate <=> ADP + D-Fructose 1,6-bisphosphate (R00756, EC 2.7.1.11). Catalysed by 6-phosphofructokinase 1: Memar_0927; ATP-dependent phosphofructokinase / diphosphate-dependent phosphofructokinase: Memar_1368.
Step 4: D-Fructose 1,6-bisphosphate <=> Glycerone phosphate + D-Glyceraldehyde 3-phosphate (R01068, EC 4.1.2.13). Catalysed by fructose 1,6-bisphosphate aldolase/phosphatase: Memar_1563; fructose-bisphosphate aldolase / 6-deoxy-5-ketofructose 1-phosphate synthase: Memar_1367; fructose-bisphosphate aldolase / 2-amino-3,7-dideoxy-D-threo-hept-6-ulosonate synthase: Memar_1302, Memar_1303.
Step 5: Glycerone phosphate <=> D-Glyceraldehyde 3-phosphate. D-Glyceraldehyde 3-phosphate <=> Glycerone phosphate (R01015, EC 5.3.1.1). Catalysed by triosephosphate isomerase (TIM): Memar_1292.
Step 6: D-Glyceraldehyde 3-phosphate <=> 3-Phospho-D-glyceroyl phosphate. D-Glyceraldehyde 3-phosphate + Orthophosphate + NAD+ <=> 3-Phospho-D-glyceroyl phosphate + NADH + H+ (R01061, EC 1.2.1.59). Catalysed by glyceraldehyde-3-phosphate dehydrogenase (NAD(P)+) (phosphorylating): Memar_2497. Alternatively: D-Glyceraldehyde 3-phosphate + Orthophosphate + NADP+ <=> 3-Phospho-D-glyceroyl phosphate + NADPH + H+ (R01063, EC 1.2.1.59). Catalysed by glyceraldehyde-3-phosphate dehydrogenase (NAD(P)+) (phosphorylating): Memar_2497.
Step 7: 3-Phospho-D-glyceroyl phosphate <=> 3-Phospho-D-glycerate. ATP + 3-Phospho-D-glycerate <=> ADP + 3-Phospho-D-glyceroyl phosphate (R01512, EC 2.7.2.3). Catalysed by phosphoglycerate kinase: Memar_0290, Memar_0928.
Step 8: 3-Phospho-D-glycerate <=> 2-Phospho-D-glycerate. 2-Phospho-D-glycerate <=> 3-Phospho-D-glycerate (R01518, EC 5.4.2.11, 5.4.2.12). Catalysed by 2,3-bisphosphoglycerate-dependent phosphoglycerate mutase: Memar_1052; 2,3-bisphosphoglycerate-independent phosphoglycerate mutase: Memar_0425, Memar_0702.
Step 9: 2-Phospho-D-glycerate <=> Phosphoenolpyruvate. 2-Phospho-D-glycerate <=> Phosphoenolpyruvate + H2O (R00658, EC 4.2.1.11). Catalysed by enolase 1/2/3: Memar_0763, Memar_1809.
Step 10: Phosphoenolpyruvate => Pyruvate. ATP + Pyruvate <=> ADP + Phosphoenolpyruvate (R00200, EC 2.7.1.40). Catalysed by pyruvate kinase: Memar_0527.

Methanogenesis, CO2 => methane (module M00567, complete in this genome):
Step 1: CO2 <=> Formylmethanofuran. Formylmethanofuran + 2 Oxidized ferredoxin + H2O <=> Methanofuran + 2 Reduced ferredoxin + CO2 + 2 H+ (R03015, EC 1.2.7.12). Catalysed by formylmethanofuran dehydrogenase subunit A: Memar_0371, Memar_0619, Memar_1188; formylmethanofuran dehydrogenase subunit B: Memar_0372, Memar_0620, Memar_1187, Memar_1829; formylmethanofuran dehydrogenase subunit C: Memar_0370, Memar_0618, Memar_1189; formylmethanofuran dehydrogenase subunit D: Memar_0373, Memar_0621, Memar_1186; 4Fe-4S ferredoxin: Memar_0626; 4Fe-4S ferredoxin: Memar_0627; formylmethanofuran dehydrogenase subunit E: Memar_1046, Memar_2371.
Step 2: Formylmethanofuran => 5-Formyl-5,6,7,8-tetrahydromethanopterin. Formylmethanofuran + 5,6,7,8-Tetrahydromethanopterin <=> Methanofuran + 5-Formyl-5,6,7,8-tetrahydromethanopterin (R03390, EC 2.3.1.101). Catalysed by formylmethanofuran--tetrahydromethanopterin N-formyltransferase: Memar_0628.
Step 3: 5-Formyl-5,6,7,8-tetrahydromethanopterin <=> 5,10-Methenyltetrahydromethanopterin. 5,10-Methenyltetrahydromethanopterin + H2O <=> 5-Formyl-5,6,7,8-tetrahydromethanopterin + H+ (R03464, EC 3.5.4.27). Catalysed by methenyltetrahydromethanopterin cyclohydrolase: Memar_0263, Memar_0668.
Step 4: 5,10-Methenyltetrahydromethanopterin => 5,10-Methylenetetrahydromethanopterin. 5,10-Methylenetetrahydromethanopterin + Coenzyme F420 + H+ <=> 5,10-Methenyltetrahydromethanopterin + Reduced coenzyme F420 (R04456, EC 1.5.98.1). Catalysed by methylenetetrahydromethanopterin dehydrogenase: Memar_0562.
Step 5: 5,10-Methylenetetrahydromethanopterin => 5-Methyl-5,6,7,8-tetrahydromethanopterin. 5,10-Methylenetetrahydromethanopterin + Reduced coenzyme F420 <=> 5-Methyl-5,6,7,8-tetrahydromethanopterin + Coenzyme F420 (R04464, EC 1.5.98.2). Catalysed by 5,10-methylenetetrahydromethanopterin reductase: Memar_0557.
Step 6: 5-Methyl-5,6,7,8-tetrahydromethanopterin + Coenzyme M => 2-(Methylthio)ethanesulfonate. 5-Methyl-5,6,7,8-tetrahydromethanopterin + Coenzyme M + 2 Sodium cation(side 1) <=> 5,6,7,8-Tetrahydromethanopterin + 2-(Methylthio)ethanesulfonate + 2 Sodium cation(side 2) (R04347, EC 7.2.1.4). Catalysed by tetrahydromethanopterin S-methyltransferase subunit A: Memar_0606, Memar_0608; tetrahydromethanopterin S-methyltransferase subunit B: Memar_0609; tetrahydromethanopterin S-methyltransferase subunit C: Memar_0610; tetrahydromethanopterin S-methyltransferase subunit D: Memar_0611; tetrahydromethanopterin S-methyltransferase subunit E: Memar_0612; tetrahydromethanopterin S-methyltransferase subunit F: Memar_0607; tetrahydromethanopterin S-methyltransferase subunit H: Memar_0605.
Step 7: 2-(Methylthio)ethanesulfonate + Coenzyme B => Methane + Coenzyme M 7-mercaptoheptanoylthreonine-phosphate heterodisulfide. Coenzyme B + 2-(Methylthio)ethanesulfonate <=> Coenzyme M 7-mercaptoheptanoylthreonine-phosphate heterodisulfide + Methane (R04541, EC 2.8.4.1). Catalysed by methyl-coenzyme M reductase alpha subunit: Memar_0378, Memar_0613; methyl-coenzyme M reductase beta subunit: Memar_0375, Memar_0617; methyl-coenzyme M reductase gamma subunit: Memar_0377, Memar_0614.
Step 8: Coenzyme M 7-mercaptoheptanoylthreonine-phosphate heterodisulfide => Coenzyme B + Coenzyme M. Coenzyme B + Coenzyme M + 2 Oxidized ferredoxin <=> Coenzyme M 7-mercaptoheptanoylthreonine-phosphate heterodisulfide + 2 Reduced ferredoxin + 2 H+ (R11931, EC 1.8.7.3). Catalysed by heterodisulfide reductase subunit A2: Memar_0623, Memar_1693; heterodisulfide reductase subunit B2: Memar_0624; heterodisulfide reductase subunit C2: Memar_0625. Alternatively: Coenzyme B + Coenzyme M + 2 Coenzyme F420 + 2 Reduced ferredoxin + 2 H+ <=> Coenzyme M 7-mercaptoheptanoylthreonine-phosphate heterodisulfide + 2 Reduced coenzyme F420 + 2 Oxidized ferredoxin (R11928, EC 1.8.98.4). Catalysed by heterodisulfide reductase subunit A2: Memar_0623, Memar_1693; heterodisulfide reductase subunit B2: Memar_0624; heterodisulfide reductase subunit C2: Memar_0625. Alternatively: Coenzyme B + Coenzyme M + 2 Reduced ferredoxin + 2 H+ <=> Coenzyme M 7-mercaptoheptanoylthreonine-phosphate heterodisulfide + 2 Oxidized ferredoxin + 2 Hydrogen (R11943, EC 1.8.98.5). Catalysed by heterodisulfide reductase subunit A2: Memar_0623, Memar_1693; heterodisulfide reductase subunit B2: Memar_0624; heterodisulfide reductase subunit C2: Memar_0625; F420-non-reducing hydrogenase large subunit: Memar_1007; F420-non-reducing hydrogenase iron-sulfur subunit: Memar_0622; F420-non-reducing hydrogenase small subunit: Memar_1008. Alternatively: Coenzyme B + Coenzyme M + 2 Reduced ferredoxin + 2 CO2 + 2 H+ <=> Coenzyme M 7-mercaptoheptanoylthreonine-phosphate heterodisulfide + 2 Oxidized ferredoxin + 2 Formate (R11944, EC 1.8.98.6). Catalysed by formate dehydrogenase (coenzyme F420) beta subunit: Memar_1044, Memar_1378, Memar_1380, Memar_1623; heterodisulfide reductase subunit A2: Memar_0623, Memar_1693; heterodisulfide reductase subunit B2: Memar_0624; heterodisulfide reductase subunit C2: Memar_0625; F420-non-reducing hydrogenase iron-sulfur subunit: Memar_0622; formate dehydrogenase (coenzyme F420) alpha subunit: Memar_1045, Memar_1379, Memar_1381, Memar_1624.

Incomplete reductive citrate cycle, acetyl-CoA => oxoglutarate (module M00620, complete in this genome):
Step 1: Acetyl-CoA <=> Pyruvate. 2 Reduced ferredoxin + Acetyl-CoA + CO2 + 2 H+ <=> 2 Oxidized ferredoxin + Pyruvate + CoA (R01196, EC 1.2.7.1, 1.2.7.11). Catalysed by pyruvate ferredoxin oxidoreductase alpha subunit: Memar_0709, Memar_2319; pyruvate ferredoxin oxidoreductase beta subunit: Memar_0710, Memar_2318; pyruvate ferredoxin oxidoreductase delta subunit: Memar_0708, Memar_2321; pyruvate ferredoxin oxidoreductase gamma subunit: Memar_0707, Memar_2320; 2-oxoglutarate/2-oxoacid ferredoxin oxidoreductase subunit alpha: Memar_0844, Memar_2031; 2-oxoglutarate/2-oxoacid ferredoxin oxidoreductase subunit beta: Memar_0843, Memar_2032.
Step 2: Pyruvate => Oxaloacetate. ATP + Pyruvate + HCO3- <=> ADP + Orthophosphate + Oxaloacetate (R00344, EC 6.4.1.1). Catalysed by pyruvate carboxylase subunit A: Memar_1642; pyruvate carboxylase subunit B: Memar_1643.
Step 3: Oxaloacetate <=> (S)-Malate. (S)-Malate + NAD+ <=> Oxaloacetate + NADH + H+ (R00342, EC 1.1.1.37). Catalysed by malate dehydrogenase: Memar_0797, Memar_2444.
Step 4: (S)-Malate <=> Fumarate. (S)-Malate <=> Fumarate + H2O (R01082, EC 4.2.1.2). Catalysed by fumarate hydratase subunit alpha: Memar_0847; fumarate hydratase subunit beta: Memar_0846.
Step 5: Fumarate <=> Succinate. Fumarate + Coenzyme M + Coenzyme B <=> Succinate + Coenzyme M 7-mercaptoheptanoylthreonine-phosphate heterodisulfide (R10660, EC 1.3.4.1). Catalysed by fumarate reductase (CoM/CoB) subunit A: Memar_0221; fumarate reductase (CoM/CoB) subunit B: Memar_0220.
Step 6: Succinate <=> Succinyl-CoA. ATP + Succinate + CoA <=> ADP + Orthophosphate + Succinyl-CoA (R00405, EC 6.2.1.5). Catalysed by succinyl-CoA synthetase alpha subunit: Memar_0840; succinyl-CoA synthetase beta subunit: Memar_0841.
Step 7: Succinyl-CoA <=> 2-Oxoglutarate. 2 Reduced ferredoxin + Succinyl-CoA + CO2 + 2 H+ <=> 2 Oxidized ferredoxin + 2-Oxoglutarate + CoA (R01197, EC 1.2.7.11, 1.2.7.3). Catalysed by 2-oxoglutarate/2-oxoacid ferredoxin oxidoreductase subunit alpha: Memar_0844, Memar_2031; 2-oxoglutarate/2-oxoacid ferredoxin oxidoreductase subunit beta: Memar_0843, Memar_2032; 2-oxoglutarate ferredoxin oxidoreductase subunit delta: Memar_0845; 2-oxoglutarate ferredoxin oxidoreductase subunit gamma: Memar_0842.

Pentose phosphate pathway, archaea, fructose-6P => ribose-5P (module M00580, complete in this genome):
Step 1: D-Fructose 6-phosphate <=> D-arabino-Hex-3-ulose 6-phosphate. D-arabino-Hex-3-ulose 6-phosphate <=> D-Fructose 6-phosphate (R05339, EC 5.3.1.27). Catalysed by 6-phospho-3-hexuloisomerase: Memar_0706, Memar_1507; 3-hexulose-6-phosphate synthase / 6-phospho-3-hexuloisomerase: Memar_0744.
Step 2: D-arabino-Hex-3-ulose 6-phosphate <=> D-Ribulose 5-phosphate. D-Ribulose 5-phosphate + Formaldehyde <=> D-arabino-Hex-3-ulose 6-phosphate (R05338, EC 4.1.2.43). Catalysed by bifunctional enzyme Fae/Hps: Memar_1085; 3-hexulose-6-phosphate synthase / 6-phospho-3-hexuloisomerase: Memar_0744.
Step 3: D-Ribulose 5-phosphate <=> D-Ribose 5-phosphate. D-Ribose 5-phosphate <=> D-Ribulose 5-phosphate (R01056, EC 5.3.1.6). Catalysed by ribose 5-phosphate isomerase A: Memar_1386.

Cysteine biosynthesis, serine => cysteine (module M00021, complete in this genome):
Step 1: L-Serine => O-Acetyl-L-serine. L-Serine + Acetyl-CoA <=> O-Acetyl-L-serine + CoA (R00586, EC 2.3.1.30). Catalysed by serine O-acetyltransferase: Memar_0453.
Step 2: O-Acetyl-L-serine + Hydrogen sulfide => L-Cysteine. O-Acetyl-L-serine + Hydrogen sulfide <=> L-Cysteine + Acetate (R00897, EC 2.5.1.47). Catalysed by cysteine synthase: Memar_0452.

Reductive pentose phosphate cycle (Calvin cycle) (module M00165, partly present):
Step 1: CO2 + D-Ribulose 1,5-bisphosphate => 3-Phospho-D-glycerate. D-Ribulose 1,5-bisphosphate + CO2 + H2O <=> 2 3-Phospho-D-glycerate (R00024, EC 4.1.1.39). Catalysed by ribulose-bisphosphate carboxylase large chain: Memar_1325.
Step 2: 3-Phospho-D-glycerate <=> 3-Phospho-D-glyceroyl phosphate. Reaction R01512 (Memar_0290, Memar_0928), as in step 7 of module M00001.
Step 3: 3-Phospho-D-glyceroyl phosphate <=> D-Glyceraldehyde 3-phosphate. Reaction R01061 (Memar_2497), as in step 6 of module M00001. Alternatively: Reaction R01063 (Memar_2497), as in step 6 of module M00001.
Step 4: D-Glyceraldehyde 3-phosphate <=> Glycerone phosphate. Reaction R01015 (Memar_1292), as in step 5 of module M00001.
Step 5: D-Glyceraldehyde 3-phosphate + Glycerone phosphate <=> D-Fructose 1,6-bisphosphate. Reaction R01068 (Memar_1563, Memar_1367, Memar_1302, Memar_1303), as in step 4 of module M00001.
Step 6: D-Fructose 1,6-bisphosphate => D-Fructose 6-phosphate. D-Fructose 1,6-bisphosphate + H2O <=> D-Fructose 6-phosphate + Orthophosphate (R00762, EC 3.1.3.11). Catalysed by fructose 1,6-bisphosphate aldolase/phosphatase: Memar_1563.
Step 7: D-Fructose 6-phosphate + D-Glyceraldehyde 3-phosphate <=> D-Erythrose 4-phosphate + D-Xylulose 5-phosphate. Reaction R01067. No gene is listed for this step.
Step 8: D-Erythrose 4-phosphate + Glycerone phosphate => Sedoheptulose 1,7-bisphosphate. Reaction R01829. No gene is listed for this step.
Step 9: From the product of step 7: D-Erythrose 4-phosphate + D-Fructose 6-phosphate <=> Sedoheptulose 7-phosphate + D-Glyceraldehyde 3-phosphate. Reaction R08575. No gene is listed for this step.
Step 10: From the product of step 8: Sedoheptulose 1,7-bisphosphate => Sedoheptulose 7-phosphate. Reaction R01845. No gene is listed for this step.
Step 11: Sedoheptulose 7-phosphate + D-Glyceraldehyde 3-phosphate <=> D-Ribose 5-phosphate + D-Xylulose 5-phosphate. Reaction R01641. No gene is listed for this step.
Step 12: D-Ribose 5-phosphate <=> D-Ribulose 5-phosphate. Reaction R01056 (Memar_1386), as in step 3 of module M00580.
Step 13: From the product of step 11: D-Xylulose 5-phosphate <=> D-Ribulose 5-phosphate. Reaction R01529. No gene is listed for this step.
Step 14: D-Ribulose 5-phosphate => D-Ribulose 1,5-bisphosphate. ATP + D-Ribulose 5-phosphate <=> ADP + D-Ribulose 1,5-bisphosphate (R01523, EC 2.7.1.19). Catalysed by phosphoribulokinase: Memar_1934.

Further reactions:
* Acetoacetyl-CoA <=> Acetyl-CoA. 2 Acetyl-CoA <=> CoA + Acetoacetyl-CoA (R00238, EC 2.3.1.9). Catalysed by acetyl-CoA C-acetyltransferase: Memar_2362.
* Pyruvate => Phosphoenolpyruvate. ATP + Pyruvate + H2O <=> AMP + Phosphoenolpyruvate + Orthophosphate (R00199, EC 2.7.9.2). Catalysed by pyruvate, water dikinase: Memar_1849.
* D-Ribulose 1,5-bisphosphate => 2-Phosphoglycolate + 3-Phospho-D-glycerate. D-Ribulose 1,5-bisphosphate + Oxygen <=> 3-Phospho-D-glycerate + 2-Phosphoglycolate (R03140, EC 4.1.1.39). Catalysed by ribulose-bisphosphate carboxylase large chain: Memar_1325.
* Hydrogen peroxide => Oxygen. 2 Hydrogen peroxide <=> Oxygen + 2 H2O (R00009, EC 1.11.1.6). Catalysed by catalase: Memar_0875.
* Glycine => L-Serine. 5,10-Methylenetetrahydrofolate + Glycine + H2O <=> Tetrahydrofolate + L-Serine (R00945, EC 2.1.2.1). Catalysed by glycine hydroxymethyltransferase: Memar_1833.
* Glycine => Ammonia. Glycine + Tetrahydrofolate + NAD+ <=> 5,10-Methylenetetrahydrofolate + Ammonia + CO2 + NADH + H+ (R01221, EC 1.4.1.27). Catalysed by dihydrolipoyl dehydrogenase: Memar_0490.
* Acetate => Acetyl-CoA. ATP + Acetate + CoA <=> AMP + Diphosphate + Acetyl-CoA (R00235, EC 6.2.1.1). Catalysed by acetyl-CoA synthetase: Memar_0039, Memar_1151, Memar_1253, Memar_1389.
* 10-Formyltetrahydrofolate => 5,10-Methenyltetrahydrofolate. 5,10-Methenyltetrahydrofolate + H2O <=> 10-Formyltetrahydrofolate + H+ (R01655, EC 3.5.4.9). Catalysed by methylenetetrahydrofolate dehydrogenase (NADP+) / methenyltetrahydrofolate cyclohydrolase: Memar_1834.
* 5,10-Methenyltetrahydrofolate => 5,10-Methylenetetrahydrofolate. 5,10-Methylenetetrahydrofolate + NADP+ <=> 5,10-Methenyltetrahydrofolate + NADPH (R01220, EC 1.5.1.5). Catalysed by methylenetetrahydrofolate dehydrogenase (NADP+) / methenyltetrahydrofolate cyclohydrolase: Memar_1834.
* Dihydrolipoylprotein => Lipoylprotein. Dihydrolipoylprotein + NAD+ <=> Lipoylprotein + NADH + H+ (R03815, EC 1.8.1.4). Catalysed by dihydrolipoyl dehydrogenase: Memar_0490.
* 3-Phospho-D-glycerate => 3-Phosphonooxypyruvate. 3-Phospho-D-glycerate + NAD+ <=> 3-Phosphonooxypyruvate + NADH + H+ (R01513, EC 1.1.1.95). Catalysed by D-3-phosphoglycerate dehydrogenase / 2-oxoglutarate reductase: Memar_1850.
* D-Ribose 5-phosphate <=> 5-Phospho-alpha-D-ribose 1-diphosphate. ATP + D-Ribose 5-phosphate <=> AMP + 5-Phospho-alpha-D-ribose 1-diphosphate (R01049, EC 2.7.6.1). Catalysed by ribose-phosphate pyrophosphokinase: Memar_0275.
* D-Glyceraldehyde => D-Glycerate. D-Glyceraldehyde + H2O + Oxidized ferredoxin <=> D-Glycerate + H+ + Reduced ferredoxin (R08571, EC 1.2.7.5). Catalysed by aldehyde:ferredoxin oxidoreductase: Memar_0339.
* Pyruvate => Acetyl-CoA. Pyruvate + CoA + NAD+ <=> Acetyl-CoA + CO2 + NADH + H+ (R00209, EC 1.2.1.104). Catalysed by dihydrolipoyl dehydrogenase: Memar_0490.
* 2-Oxoglutarate => Succinyl-CoA. 2-Oxoglutarate + CoA + NAD+ <=> Succinyl-CoA + CO2 + NADH + H+ (R08549, EC 1.2.1.105). Catalysed by dihydrolipoyl dehydrogenase: Memar_0490.
* alpha-D-Glucose 6-phosphate <=> beta-D-Fructose 6-phosphate (R02740, EC 5.3.1.9). Catalysed by glucose-6-phosphate isomerase, archaeal: Memar_0485.
* Ammonia => Carbamoyl phosphate. ATP + Ammonia + HCO3- <=> ADP + Carbamoyl phosphate + H2O (R00150, EC 2.7.2.2). Catalysed by carbamate kinase: Memar_0247.
* Formylmethanofuran => Formate. Formylmethanofuran + H2O <=> Formate + Methanofuran (R08060, EC 1.2.7.12). Catalysed by formylmethanofuran dehydrogenase subunit A: Memar_0371, Memar_0619, Memar_1188; formylmethanofuran dehydrogenase subunit B: Memar_0372, Memar_0620, Memar_1187, Memar_1829; formylmethanofuran dehydrogenase subunit C: Memar_0370, Memar_0618, Memar_1189; formylmethanofuran dehydrogenase subunit D: Memar_0373, Memar_0621, Memar_1186; 4Fe-4S ferredoxin: Memar_0626; 4Fe-4S ferredoxin: Memar_0627; formylmethanofuran dehydrogenase subunit E: Memar_1046, Memar_2371.
* Formate => CO2. Formate + Coenzyme F420 <=> CO2 + Reduced coenzyme F420 (R10797, EC 1.17.98.3). Catalysed by formate dehydrogenase (coenzyme F420) beta subunit: Memar_1044, Memar_1378, Memar_1380, Memar_1623; formate dehydrogenase (coenzyme F420) alpha subunit: Memar_1045, Memar_1379, Memar_1381, Memar_1624.
* Links Coenzyme M + 5-Methyl-H4SPT and 2-(Methylthio)ethanesulfonate + Tetrahydrosarcinapterin. 5-Methyl-H4SPT + Coenzyme M + 2 Sodium cation(side 1) <=> Tetrahydrosarcinapterin + 2-(Methylthio)ethanesulfonate + 2 Sodium cation(side 2) (R12291, EC 7.2.1.4). Catalysed by tetrahydromethanopterin S-methyltransferase subunit A: Memar_0606, Memar_0608; tetrahydromethanopterin S-methyltransferase subunit B: Memar_0609; tetrahydromethanopterin S-methyltransferase subunit C: Memar_0610; tetrahydromethanopterin S-methyltransferase subunit D: Memar_0611; tetrahydromethanopterin S-methyltransferase subunit E: Memar_0612; tetrahydromethanopterin S-methyltransferase subunit F: Memar_0607; tetrahydromethanopterin S-methyltransferase subunit H: Memar_0605.
* Formaldehyde => 5,10-Methylenetetrahydromethanopterin. 5,6,7,8-Tetrahydromethanopterin + Formaldehyde <=> 5,10-Methylenetetrahydromethanopterin + H2O (R08058, EC 4.2.1.147). Catalysed by 5,6,7,8-tetrahydromethanopterin hydro-lyase: Memar_0975; bifunctional enzyme Fae/Hps: Memar_1085.
* Links beta-D-Glucose and D-Glucono-1,5-lactone. beta-D-Glucose + NAD+ <=> D-Glucono-1,5-lactone + NADH + H+ (R01520, EC 1.1.1.47). Catalysed by glucose 1-dehydrogenase: Memar_2033.
* Links beta-D-Glucose and D-Glucono-1,5-lactone. beta-D-Glucose + NADP+ <=> D-Glucono-1,5-lactone + NADPH + H+ (R01521, EC 1.1.1.47). Catalysed by glucose 1-dehydrogenase: Memar_2033.

Modules complete in this genome:
* Cysteine biosynthesis, serine => cysteine (M00021)
* Glycolysis, core module involving three-carbon compounds (M00002)
* PRPP biosynthesis, ribose-5P => PRPP (M00005)
* Glycolysis (Embden-Meyerhof pathway), glucose => pyruvate (M00001)
* Incomplete reductive citrate cycle, acetyl-CoA => oxoglutarate (M00620)
* Methanogenesis, CO2 => methane (M00567)
* Pentose phosphate pathway, archaea, fructose-6P => ribose-5P (M00580)
* Pyruvate oxidation, pyruvate => acetyl-CoA (M00307)
